SGB_010 (petemeng/metagenomics-best-practices): UTP and CTP dephosphorylation I
Organism: an organism or community that the file does not name
38 reactions and 5 genes.

1. ATP phosphohydrolase (protein-secreting), EC 7.1.2.2
   H2O + ATP → Phosphate + H+ + ADP  (cytosol)
   Genes: SGB_010__k141_19177_156 or SGB_010__k141_19177_84 or SGB_010__k141_21780_37
   KEGG R00086; MetaNetX MNXR96131

2. UDP phosphohydrolase, EC 3.6.1.6
   H2O + UDP → Phosphate + 2 H+ + UMP  (cytosol)
   KEGG R00155; MetaNetX MNXR101931

3. Uridine 5'-monophosphate phosphohydrolase, EC 3.1.3.5
   H2O + UMP → Phosphate + Uridine  (cytosol)
   Genes: SGB_010__k141_7626_261
   KEGG R00963; MetaNetX MNXR102032

4. UTP phosphohydrolase, EC 3.6.1.15
   H2O + UTP → Phosphate + H+ + UDP  (cytosol)
   Genes: SGB_010__k141_19177_156
   KEGG R00159; MetaNetX MNXR101933

5. Adenosine 5'-monophosphate phosphohydrolase, EC 3.1.3.5
   H2O + AMP → Phosphate + Adenosine  (cytosol)
   Genes: SGB_010__k141_7626_261
   KEGG R00183; MetaNetX MNXR102037

6. GDP phosphohydrolase, EC 3.6.1.6
   H2O + GDP → Phosphate + 2 H+ + GMP  (cytosol)
   KEGG R00328; MetaNetX MNXR101928

7. Guanosine 5'-monophosphate phosphohydrolase, EC 3.1.3.5
   H2O + GMP → Phosphate + Guanosine  (cytosol)
   Genes: SGB_010__k141_7626_261
   KEGG R01227; MetaNetX MNXR100381

8. GTP phosphohydrolase (vesicle-releasing), EC 3.6.1.15
   H2O + GTP → Phosphate + H+ + GDP  (cytosol)
   Genes: SGB_010__k141_19177_156
   KEGG R00335; MetaNetX MNXR102043

9. Cytidine-5'-monophosphate phosphohydrolase, EC 3.1.3.5
   H2O + CMP → Phosphate + Cytidine  (cytosol)
   Genes: SGB_010__k141_7626_261
   KEGG R00511; MetaNetX MNXR102034

10. UTP:ammonia ligase(ADP-forming), EC 6.3.4.2
   NH3 + ATP + UTP → Phosphate + 2 H+ + ADP + CTP  (cytosol)
   Genes: SGB_010__k141_19177_48
   KEGG R00571; MetaNetX MNXR96944

11. CTP phosphohydrolase, EC 3.6.1.15
   H2O + CTP → Phosphate + H+ + CDP  (cytosol)
   Genes: SGB_010__k141_19177_156
   KEGG R00569; MetaNetX MNXR102045

12. CDP phosphohydrolase, EC 3.6.1.6
   H2O + CDP → Phosphate + 2 H+ + CMP  (cytosol)
   KEGG R00514; MetaNetX MNXR96559

13. UTP:L-glutamine amido-ligase (ADP-forming), EC 6.3.4.2
   H2O + ATP + L-Glutamine + UTP → Phosphate + 2 H+ + ADP + L-Glutamate + CTP  (cytosol)
   Genes: SGB_010__k141_19177_48
   KEGG R00573; MetaNetX MNXR96945

14. Thiamin diphosphate phosphohydrolase, EC 3.6.1.15
   H2O + TPP → Phosphate + 2 H+ + Thiamine phosphate  (cytosol)
   Genes: SGB_010__k141_19177_156
   KEGG R00615; MetaNetX MNXR104756

15. ITP phosphohydrolase, EC 3.6.1.15
   H2O + ITP → Phosphate + H+ + IDP  (cytosol)
   Genes: SGB_010__k141_19177_156
   KEGG R00719; MetaNetX MNXR100892

16. IDP phosphohydrolase, EC 3.6.1.6
   H2O + IDP → Phosphate + 2 H+ + IMP  (cytosol)
   KEGG R00961; MetaNetX MNXR100807

17. Inosine 5'-monophosphate phosphohydrolase, EC 3.1.3.5
   H2O + IMP → Phosphate + Inosine  (cytosol)
   Genes: SGB_010__k141_7626_261
   KEGG R01126; MetaNetX MNXR102030

18. 2'-Deoxyadenosine 5'-monophosphate phosphohydrolase, EC 3.1.3.5
   H2O + dAMP → Phosphate + Deoxyadenosine  (cytosol)
   Genes: SGB_010__k141_7626_261
   KEGG R02088; MetaNetX MNXR102036

19. 2'-Deoxyuridine 5'-monophosphate phosphohydrolase, EC 3.1.3.5
   H2O + dUMP → Phosphate + Deoxyuridine  (cytosol)
   Genes: SGB_010__k141_7626_261
   KEGG R02102; MetaNetX MNXR102028

20. NTP phosphohydrolase, EC 3.6.1.15
   H2O + NTP → Phosphate + H+ + NDP  (cytosol)
   Genes: SGB_010__k141_19177_156
   KEGG R02319; MetaNetX MNXR107440

21. Nicotinamide ribonucleotide phosphohydrolase, EC 3.1.3.5
   H2O + Nicotinamide ribonucleotide → Phosphate + N-Ribosylnicotinamide  (cytosol)
   Genes: SGB_010__k141_7626_261
   KEGG R02323; MetaNetX MNXR101970

22. dUTP nucleotidohydrolase, EC 3.6.1.15
   H2O + dUTP → Phosphate + H+ + dUDP  (cytosol)
   Genes: SGB_010__k141_19177_156
   KEGG R02330; MetaNetX MNXR102047

23. Xanthosine 5'-phosphate phosphohydrolase, EC 3.1.3.5
   H2O + XMP → Phosphate + Xanthosine  (cytosol)
   Genes: SGB_010__k141_7626_261
   KEGG R02719; MetaNetX MNXR102029

24. Nicotinate D-ribonucleotide phosphohydrolase, EC 3.1.3.5
   H2O + Nicotinate ribonucleotide → Phosphate + Nicotinate D-ribonucleoside  (cytosol)
   Genes: SGB_010__k141_7626_261
   KEGG R03346; MetaNetX MNXR102027

25. 5'-ribonucleotide phosphohydrolase, EC 3.1.3.5
   H2O + 5'-Ribonucleotide → Phosphate + H+ + Ribonucleoside  (cytosol)
   Genes: SGB_010__k141_7626_261
   KEGG R07297; MetaNetX MNXR110972

26. 5'-nucleotidase (dIMP), EC 3.1.3.5
   H2O + dIMP → Phosphate + Deoxyinosine  (cytosol)
   Genes: SGB_010__k141_7626_261

27. nucleoside-triphosphatase (dITP), EC 3.6.1.15
   H2O + dITP → Phosphate + H+ + dIDP  (cytosol)
   Genes: SGB_010__k141_19177_156

28. nucleoside-triphosphatase (XTP), EC 3.6.1.15
   H2O + XTP → Phosphate + H+ + XDP  (cytosol)
   Genes: SGB_010__k141_19177_156
   MetaNetX MNXR102041

29. nucleoside triphosphate phosphohydrolase, EC 3.6.1.15
   H2O + dGTP → Phosphate + H+ + dGDP  (cytosol)
   Genes: SGB_010__k141_19177_156
   MetaNetX MNXR102044

30. NDPase, EC 3.6.1.6
   H2O + dGDP → Phosphate + 2 H+ + dGMP  (cytosol)
   MetaNetX MNXR101929

31. 2'-Deoxyguanosine 5'-monophosphate phosphohydrolase, EC 3.1.3.5
   H2O + dGMP → Phosphate + Deoxyguanosine  (cytosol)
   Genes: SGB_010__k141_7626_261
   KEGG R01968; MetaNetX MNXR102038

32. nucleoside triphosphate phosphohydrolase, EC 3.6.1.15
   H2O + dATP → Phosphate + H+ + dADP  (cytosol)
   Genes: SGB_010__k141_19177_156
   MetaNetX MNXR102042

33. nucleoside triphosphate phosphohydrolase, EC 3.6.1.15
   H2O + dCTP → Phosphate + H+ + dCDP  (cytosol)
   Genes: SGB_010__k141_19177_156
   MetaNetX MNXR102046

34. dCDP nucleotidohydrolase, EC 3.6.1.6
   H2O + dCDP → Phosphate + 2 H+ + dCMP  (cytosol)
   KEGG R01667; MetaNetX MNXR101930

35. 2'-Deoxycytidine 5'-monophosphate phosphohydrolase, EC 3.1.3.5
   H2O + dCMP → Phosphate + Deoxycytidine  (cytosol)
   Genes: SGB_010__k141_7626_261
   KEGG R01664; MetaNetX MNXR102033

36. NUCLEOSIDE-TRIPHOSPHATASE-RXN, EC 3.6.1.15
   H2O + TTP → Phosphate + H+ + dTDP  (cytosol)
   Genes: SGB_010__k141_19177_156

37. dTDP phosphohydrolase, EC 3.6.1.6
   H2O + dTDP → Phosphate + 2 H+ + dTMP  (cytosol)
   KEGG R02092; MetaNetX MNXR97807

38. Thymidylate 5'-phosphohydrolase, EC 3.1.3.5
   H2O + dTMP → Phosphate + Thymidine  (cytosol)
   Genes: SGB_010__k141_7626_261
   KEGG R01569; MetaNetX MNXR102035